Metabolic pathways - Sphingomonas sp. LK11 (part 3 of 7)
KEGG pathway splk01100
Organism: Sphingomonas sp. LK11 (Prokaryotes > Bacteria > Alphaproteobacteria > Sphingomonas)
Projected from a reference pathway through KEGG orthologs, so not all of it need apply to this organism.

beta-Oxidation (module M00087, partly present):
(4) 3-Oxopalmitoyl-CoA <=> Tetradecanoyl-CoA + Acetyl-CoA. Tetradecanoyl-CoA + Acetyl-CoA <=> CoA + 3-Oxopalmitoyl-CoA (R03991, EC 2.3.1.16). Catalysed by acetyl-CoA acyltransferase: AV944_13375.
(5) Tetradecanoyl-CoA <=> trans-Tetradec-2-enoyl-CoA. Reaction R03990. No gene is listed for this step.
(6) trans-Tetradec-2-enoyl-CoA <=> (S)-3-Hydroxytetradecanoyl-CoA. (S)-3-Hydroxytetradecanoyl-CoA <=> trans-Tetradec-2-enoyl-CoA + H2O (R04740, EC 4.2.1.17). Catalysed by enoyl-CoA hydratase: AV944_16605.
(7) (S)-3-Hydroxytetradecanoyl-CoA <=> 3-Oxotetradecanoyl-CoA. (S)-3-Hydroxytetradecanoyl-CoA + NAD+ <=> 3-Oxotetradecanoyl-CoA + NADH (R04739, EC 1.1.1.35). Catalysed by 3-hydroxyacyl-CoA dehydrogenase: AV944_13370.
(8) 3-Oxotetradecanoyl-CoA <=> Lauroyl-CoA + Acetyl-CoA. Lauroyl-CoA + Acetyl-CoA <=> CoA + 3-Oxotetradecanoyl-CoA (R03858, EC 2.3.1.16). Catalysed by acetyl-CoA acyltransferase: AV944_13375.
(9) Lauroyl-CoA <=> 2-trans-Dodecenoyl-CoA. Reaction R03857. No gene is listed for this step.
(10) 2-trans-Dodecenoyl-CoA <=> (S)-3-Hydroxydodecanoyl-CoA. (S)-3-Hydroxydodecanoyl-CoA <=> 2-trans-Dodecenoyl-CoA + H2O (R04170, EC 4.2.1.17). Catalysed by enoyl-CoA hydratase: AV944_16605.
(11) (S)-3-Hydroxydodecanoyl-CoA <=> 3-Oxododecanoyl-CoA. (S)-3-Hydroxydodecanoyl-CoA + NAD+ <=> 3-Oxododecanoyl-CoA + NADH + H+ (R04741, EC 1.1.1.35). Catalysed by 3-hydroxyacyl-CoA dehydrogenase: AV944_13370.
(12) 3-Oxododecanoyl-CoA <=> Decanoyl-CoA + Acetyl-CoA. Decanoyl-CoA + Acetyl-CoA <=> CoA + 3-Oxododecanoyl-CoA (R04742, EC 2.3.1.16). Catalysed by acetyl-CoA acyltransferase: AV944_13375.
(13) Decanoyl-CoA <=> trans-Dec-2-enoyl-CoA. Reaction R04754. No gene is listed for this step.
(14) trans-Dec-2-enoyl-CoA <=> (S)-Hydroxydecanoyl-CoA. (S)-Hydroxydecanoyl-CoA <=> trans-Dec-2-enoyl-CoA + H2O (R04744, EC 4.2.1.17). Catalysed by enoyl-CoA hydratase: AV944_16605.
(15) (S)-Hydroxydecanoyl-CoA <=> 3-Oxodecanoyl-CoA. (S)-Hydroxydecanoyl-CoA + NAD+ <=> 3-Oxodecanoyl-CoA + NADH + H+ (R04743, EC 1.1.1.35). Catalysed by 3-hydroxyacyl-CoA dehydrogenase: AV944_13370.
(16) 3-Oxodecanoyl-CoA <=> Octanoyl-CoA + Acetyl-CoA. Octanoyl-CoA + Acetyl-CoA <=> CoA + 3-Oxodecanoyl-CoA (R03778, EC 2.3.1.16). Catalysed by acetyl-CoA acyltransferase: AV944_13375.
(17) Octanoyl-CoA <=> trans-Oct-2-enoyl-CoA. Reaction R03777. No gene is listed for this step.
(18) trans-Oct-2-enoyl-CoA <=> (S)-3-Hydroxyoctanoyl-CoA. (S)-3-Hydroxyoctanoyl-CoA <=> trans-Oct-2-enoyl-CoA + H2O (R04746, EC 4.2.1.17). Catalysed by enoyl-CoA hydratase: AV944_16605.
(19) (S)-3-Hydroxyoctanoyl-CoA <=> 3-Oxooctanoyl-CoA. (S)-3-Hydroxyoctanoyl-CoA + NAD+ <=> 3-Oxooctanoyl-CoA + NADH + H+ (R04745, EC 1.1.1.35). Catalysed by 3-hydroxyacyl-CoA dehydrogenase: AV944_13370.
(20) 3-Oxooctanoyl-CoA <=> Hexanoyl-CoA + Acetyl-CoA. Hexanoyl-CoA + Acetyl-CoA <=> CoA + 3-Oxooctanoyl-CoA (R04747, EC 2.3.1.16). Catalysed by acetyl-CoA acyltransferase: AV944_13375.
(21) Hexanoyl-CoA <=> trans-Hex-2-enoyl-CoA. Reaction R04751. No gene is listed for this step.
(22) trans-Hex-2-enoyl-CoA <=> (S)-Hydroxyhexanoyl-CoA. (S)-Hydroxyhexanoyl-CoA <=> trans-Hex-2-enoyl-CoA + H2O (R04749, EC 4.2.1.17). Catalysed by enoyl-CoA hydratase: AV944_16605.
(23) (S)-Hydroxyhexanoyl-CoA <=> 3-Oxohexanoyl-CoA. (S)-Hydroxyhexanoyl-CoA + NAD+ <=> 3-Oxohexanoyl-CoA + NADH + H+ (R04748, EC 1.1.1.35). Catalysed by 3-hydroxyacyl-CoA dehydrogenase: AV944_13370.
(24) 3-Oxohexanoyl-CoA <=> Butanoyl-CoA + Acetyl-CoA. Acetyl-CoA + Butanoyl-CoA <=> CoA + 3-Oxohexanoyl-CoA (R01177, EC 2.3.1.16, 2.3.1.9). Catalysed by acetyl-CoA C-acetyltransferase: AV944_05640, AV944_16585; acetyl-CoA acyltransferase: AV944_13375.
(25) Butanoyl-CoA <=> Crotonoyl-CoA. Reaction R01175. No gene is listed for this step.
(26) Crotonoyl-CoA <=> (S)-3-Hydroxybutanoyl-CoA. (S)-3-Hydroxybutanoyl-CoA <=> Crotonoyl-CoA + H2O (R03026, EC 4.2.1.17). Catalysed by enoyl-CoA hydratase: AV944_16605.
(27) (S)-3-Hydroxybutanoyl-CoA <=> Acetoacetyl-CoA. (S)-3-Hydroxybutanoyl-CoA + NAD+ <=> Acetoacetyl-CoA + NADH + H+ (R01975, EC 1.1.1.35). Catalysed by 3-hydroxyacyl-CoA dehydrogenase: AV944_13370.
(28) Acetoacetyl-CoA <=> Acetyl-CoA. 2 Acetyl-CoA <=> CoA + Acetoacetyl-CoA (R00238, EC 2.3.1.16, 2.3.1.9). Catalysed by acetyl-CoA C-acetyltransferase: AV944_05640, AV944_16585; acetyl-CoA acyltransferase: AV944_13375.

Reductive pentose phosphate cycle (Calvin cycle) (module M00165, partly present):
(1) CO2 + D-Ribulose 1,5-bisphosphate <=> 3-Phospho-D-glycerate. Reaction R00024. No gene is listed for this step.
(2) 3-Phospho-D-glycerate <=> 3-Phospho-D-glyceroyl phosphate. Reaction R01512 (pgk), as in step 4 of module M00003.
(3) 3-Phospho-D-glyceroyl phosphate <=> D-Glyceraldehyde 3-phosphate. Reaction R01061 (gapA), as in step 5 of module M00003.
(4) D-Glyceraldehyde 3-phosphate <=> Glycerone phosphate. Reaction R01015 (AV944_08055, AV944_12755), as in step 6 of module M00003.
(5) D-Glyceraldehyde 3-phosphate + Glycerone phosphate <=> D-Fructose 1,6-bisphosphate. Reaction R01068 (AV944_12970), as in step 7 of module M00003.
(6) D-Fructose 1,6-bisphosphate <=> D-Fructose 6-phosphate. Reaction R00762 (AV944_06200, glpX), as in step 8 of module M00003.
(7) D-Fructose 6-phosphate + D-Glyceraldehyde 3-phosphate <=> D-Erythrose 4-phosphate + D-Xylulose 5-phosphate. Reaction R01067 (AV944_14850), as in step 8 of module M00004.
(8) D-Erythrose 4-phosphate + Glycerone phosphate <=> Sedoheptulose 1,7-bisphosphate. Sedoheptulose 1,7-bisphosphate <=> Glycerone phosphate + D-Erythrose 4-phosphate (R01829, EC 4.1.2.13). Catalysed by fructose-bisphosphate aldolase, class I: AV944_12970.
(9) From the product of step 7: D-Erythrose 4-phosphate + D-Fructose 6-phosphate <=> Sedoheptulose 7-phosphate + D-Glyceraldehyde 3-phosphate. Reaction R08575 (AV944_14845), as in step 7 of module M00004.
(10) From the product of step 8: Sedoheptulose 1,7-bisphosphate <=> Sedoheptulose 7-phosphate. Sedoheptulose 1,7-bisphosphate + H2O <=> Sedoheptulose 7-phosphate + Orthophosphate (R01845, EC 3.1.3.11, 3.1.3.37). Catalysed by fructose-1,6-bisphosphatase II / sedoheptulose-1,7-bisphosphatase: glpX.
(11) Sedoheptulose 7-phosphate + D-Glyceraldehyde 3-phosphate <=> D-Ribose 5-phosphate + D-Xylulose 5-phosphate. Reaction R01641 (AV944_14850), as in step 6 of module M00004.
(12) D-Ribose 5-phosphate <=> D-Ribulose 5-phosphate. Reaction R01056 (AV944_14855, AV944_03995), as in step 5 of module M00004.
(13) From the product of step 11: D-Xylulose 5-phosphate <=> D-Ribulose 5-phosphate. Reaction R01529 (AV944_02680), as in step 4 of module M00004.
(14) D-Ribulose 5-phosphate <=> D-Ribulose 1,5-bisphosphate. Reaction R01523. No gene is listed for this step.

Tetrahydrofolate biosynthesis, GTP => THF (module M00126, partly present):
(1) GTP <=> Formamidopyrimidine nucleoside triphosphate. GTP + H2O <=> Formamidopyrimidine nucleoside triphosphate (R00428, EC 3.5.4.16). Catalysed by GTP cyclohydrolase IA: AV944_14235.
(2) Formamidopyrimidine nucleoside triphosphate <=> 2,5-Diaminopyrimidine nucleoside triphosphate. Formamidopyrimidine nucleoside triphosphate + H2O <=> 2,5-Diaminopyrimidine nucleoside triphosphate + Formate (R05046, EC 3.5.4.16). Catalysed by GTP cyclohydrolase IA: AV944_14235.
(3) 2,5-Diaminopyrimidine nucleoside triphosphate <=> 2,5-Diamino-6-(5'-triphosphoryl-3',4'-trihydroxy-2'-oxopentyl)-amino-4-oxopyrimidine (R05048, EC 3.5.4.16). Catalysed by GTP cyclohydrolase IA: AV944_14235.
(4) 2,5-Diamino-6-(5'-triphosphoryl-3',4'-trihydroxy-2'-oxopentyl)-amino-4-oxopyrimidine <=> 7,8-Dihydroneopterin 3'-triphosphate. 7,8-Dihydroneopterin 3'-triphosphate + H2O <=> 2,5-Diamino-6-(5'-triphosphoryl-3',4'-trihydroxy-2'-oxopentyl)-amino-4-oxopyrimidine (R04639, EC 3.5.4.16). Catalysed by GTP cyclohydrolase IA: AV944_14235.
(5) 7,8-Dihydroneopterin 3'-triphosphate <=> Dihydroneopterin phosphate. Reaction R04638. No gene is listed for this step.
(6) Dihydroneopterin phosphate <=> 7,8-Dihydroneopterin. Reaction R04621. No gene is listed for this step.
* Alternative to steps 5-6: 7,8-Dihydroneopterin 3'-triphosphate <=> 7,8-Dihydroneopterin. 7,8-Dihydroneopterin 3'-triphosphate + 3 H2O <=> 7,8-Dihydroneopterin + 3 Orthophosphate (R04620, EC 3.1.3.1). Catalysed by alkaline phosphatase D: AV944_13960.
(7) 7,8-Dihydroneopterin <=> 6-(Hydroxymethyl)-7,8-dihydropterin. 7,8-Dihydroneopterin <=> Glycolaldehyde + 6-(Hydroxymethyl)-7,8-dihydropterin (R03504, EC 4.1.2.25). Catalysed by 7,8-dihydroneopterin aldolase/epimerase/oxygenase: AV944_05490, AV944_14225.
(8) 6-(Hydroxymethyl)-7,8-dihydropterin <=> 6-Hydroxymethyl-7,8-dihydropterin diphosphate. ATP + 6-(Hydroxymethyl)-7,8-dihydropterin <=> AMP + 6-Hydroxymethyl-7,8-dihydropterin diphosphate (R03503, EC 2.7.6.3). Catalysed by 2-amino-4-hydroxy-6-hydroxymethyldihydropteridine diphosphokinase: AV944_04085.
(9) From the product of step 7: 6-(Hydroxymethyl)-7,8-dihydropterin <=> Dihydropteroate. Reaction R03066. No gene is listed for this step.
(10) From the product of step 8: 6-Hydroxymethyl-7,8-dihydropterin diphosphate <=> Dihydropteroate. Reaction R03067. No gene is listed for this step.
(11) Dihydropteroate <=> Dihydrofolate. ATP + Dihydropteroate + L-Glutamate <=> ADP + Orthophosphate + Dihydrofolate (R02237, EC 6.3.2.12, 6.3.2.17). Catalysed by dihydrofolate synthase / folylpolyglutamate synthase: AV944_10920.
(12) Dihydrofolate <=> Tetrahydrofolate. Tetrahydrofolate + NAD+ <=> Dihydrofolate + NADH + H+ (R00936, EC 1.5.1.3). Catalysed by dihydrofolate reductase: AV944_17005. Alternatively: Tetrahydrofolate + NADP+ <=> Dihydrofolate + NADPH + H+ (R00939, EC 1.5.1.3). Catalysed by dihydrofolate reductase: AV944_17005.

Cobalamin biosynthesis, aerobic, uroporphyrinogen III => precorrin 2 => cobyrinate a,c-diamide (module M00925, partly present):
(1) Uroporphyrinogen III <=> Precorrin 2. 2 S-Adenosyl-L-methionine + Uroporphyrinogen III <=> 2 S-Adenosyl-L-homocysteine + Precorrin 2 (R03194, EC 2.1.1.107). Catalysed by uroporphyrin-III C-methyltransferase / precorrin-2 dehydrogenase / sirohydrochlorin ferrochelatase: AV944_03450; uroporphyrin-III C-methyltransferase: AV944_03220, AV944_05585, AV944_15445.
(2) Precorrin 2 <=> Precorrin 3A. S-Adenosyl-L-methionine + Precorrin 2 <=> S-Adenosyl-L-homocysteine + Precorrin 3A + H+ (R03948, EC 2.1.1.130). Catalysed by precorrin-2/cobalt-factor-2 C20-methyltransferase: AV944_15480.
(3) Precorrin 3A <=> Precorrin 3B. Precorrin 3A + Oxygen + NADH + H+ <=> Precorrin 3B + NAD+ + H2O (R05217, EC 1.14.13.83). Catalysed by precorrin-3B synthase: AV944_15490.
(4) Precorrin 3B <=> Precorrin 4. Reaction R05180. No gene is listed for this step.
(5) Precorrin 4 <=> Precorrin 5. S-Adenosyl-L-methionine + Precorrin 4 <=> S-Adenosyl-L-homocysteine + Precorrin 5 (R05181, EC 2.1.1.133). Catalysed by precorrin-4/cobalt-precorrin-4 C11-methyltransferase: AV944_15455.
(6) Precorrin 5 <=> Precorrin 6X. Precorrin 6X + Acetate + S-Adenosyl-L-homocysteine <=> Precorrin 5 + S-Adenosyl-L-methionine + H2O (R05219, EC 2.1.1.152). Catalysed by precorrin-6A synthase: AV944_15440.
(7) Precorrin 6X <=> Precorrin 6Y. Precorrin 6Y + NADP+ <=> Precorrin 6X + NADPH + H+ (R05150, EC 1.3.1.54). Catalysed by precorrin-6A/cobalt-precorrin-6A reductase: AV944_15470.
(8) Precorrin 6Y <=> Precorrin 8X. 2 S-Adenosyl-L-methionine + Precorrin 6Y <=> 2 S-Adenosyl-L-homocysteine + Precorrin 8X + CO2 (R05149, EC 2.1.1.132). Catalysed by precorrin-6B C5,15-methyltransferase / cobalt-precorrin-6B C5,C15-methyltransferase: AV944_15465.
(9) Precorrin 8X <=> Hydrogenobyrinate (R05177, EC 5.4.99.61). Catalysed by precorrin-8X/cobalt-precorrin-8 methylmutase: cobH (AV944_15485).
(10) Hydrogenobyrinate <=> Hydrogenobyrinate a,c diamide. Hydrogenobyrinate + 2 L-Glutamine + 2 ATP + 2 H2O <=> Hydrogenobyrinate a,c diamide + 2 Orthophosphate + 2 L-Glutamate + 2 ADP (R05224, EC 6.3.5.9). Catalysed by cobyrinic acid a,c-diamide synthase: AV944_15450.
(11) Hydrogenobyrinate a,c diamide <=> Cob(II)yrinate a,c diamide. Hydrogenobyrinate a,c diamide + Cobalt ion + ATP + H2O <=> Cob(II)yrinate a,c diamide + Orthophosphate + ADP + H+ (R05227, EC 6.6.1.2). Catalysed by cobaltochelatase CobN: cobN (AV944_15495); cobaltochelatase CobS: AV944_03950; cobaltochelatase CobT: AV944_03945.

Cobalamin biosynthesis, anaerobic, uroporphyrinogen III => sirohydrochlorin => cobyrinate a,c-diamide (module M00924, partly present):
(1) Uroporphyrinogen III <=> Precorrin 2. Reaction R03194 (AV944_03450, AV944_03220, AV944_05585, AV944_15445), as in step 1 of module M00925.
(2) Precorrin 2 <=> Sirohydrochlorin. Precorrin 2 + NAD+ <=> Sirohydrochlorin + NADH + H+ (R03947, EC 1.3.1.76). Catalysed by uroporphyrin-III C-methyltransferase / precorrin-2 dehydrogenase / sirohydrochlorin ferrochelatase: AV944_03450.
(3) Sirohydrochlorin <=> Cobalt-sirohydrochlorin. Reaction R05807. No gene is listed for this step.
(4) Cobalt-sirohydrochlorin <=> Cobalt-factor III. Cobalt-sirohydrochlorin + S-Adenosyl-L-methionine <=> Cobalt-factor III + S-Adenosyl-L-homocysteine (R05808, EC 2.1.1.151). Catalysed by precorrin-2/cobalt-factor-2 C20-methyltransferase: AV944_15480.
(5) Cobalt-factor III <=> Cobalt-precorrin 4. Reaction R11580. No gene is listed for this step.
(6) Cobalt-precorrin 4 <=> Cobalt-precorrin 5A. Cobalt-precorrin 4 + S-Adenosyl-L-methionine <=> Cobalt-precorrin 5A + S-Adenosyl-L-homocysteine (R05810, EC 2.1.1.271). Catalysed by precorrin-4/cobalt-precorrin-4 C11-methyltransferase: AV944_15455.
(7) Cobalt-precorrin 5A <=> Cobalt-precorrin 5B. Cobalt-precorrin 5A + H2O <=> Cobalt-precorrin 5B + Acetaldehyde (R07772, EC 3.7.1.12). Catalysed by cobalt-precorrin 5A hydrolase: AV944_15460.
(8) Cobalt-precorrin 5B <=> Cobalt-precorrin 6. Reaction R07773. No gene is listed for this step.
(9) Cobalt-precorrin 6 <=> Cobalt-dihydro-precorrin 6. Cobalt-precorrin 6 + NADH + H+ <=> Cobalt-dihydro-precorrin 6 + NAD+ (R05812, EC 1.3.1.106). Catalysed by precorrin-6A/cobalt-precorrin-6A reductase: AV944_15470.
(10) Cobalt-dihydro-precorrin 6 <=> Cobalt-precorrin 7. Cobalt-dihydro-precorrin 6 + S-Adenosyl-L-methionine <=> Cobalt-precorrin 7 + S-Adenosyl-L-homocysteine + CO2 (R07774, EC 2.1.1.196). Catalysed by precorrin-6B C5,15-methyltransferase / cobalt-precorrin-6B C5,C15-methyltransferase: AV944_15465.
(11) Cobalt-precorrin 7 <=> Cobalt-precorrin 8. Cobalt-precorrin 7 + S-Adenosyl-L-methionine <=> Cobalt-precorrin 8 + S-Adenosyl-L-homocysteine (R07775, EC 2.1.1.289). Catalysed by precorrin-6B C5,15-methyltransferase / cobalt-precorrin-6B C5,C15-methyltransferase: AV944_15465.
(12) Cobalt-precorrin 8 <=> Cobyrinate (R05814, EC 5.4.99.60). Catalysed by precorrin-8X/cobalt-precorrin-8 methylmutase: cobH.
(13) Cobyrinate <=> Cob(II)yrinate a,c diamide. Cobyrinate + 2 L-Glutamine + 2 ATP + 2 H2O <=> Cob(II)yrinate a,c diamide + 2 L-Glutamate + 2 ADP + 2 Orthophosphate (R05815, EC 6.3.5.11). Catalysed by cobyrinic acid a,c-diamide synthase: AV944_15450.

Riboflavin biosynthesis, plants and bacteria, GTP => riboflavin/FMN/FAD (module M00125, partly present):
(1) GTP <=> 2,5-Diamino-6-(5-phospho-D-ribosylamino)pyrimidin-4(3H)-one. GTP + 4 H2O <=> Formate + 2,5-Diamino-6-(5-phospho-D-ribosylamino)pyrimidin-4(3H)-one + 2 Orthophosphate (R00425, EC 3.5.4.25). Catalysed by GTP cyclohydrolase II: AV944_02465; 3,4-dihydroxy 2-butanone 4-phosphate synthase / GTP cyclohydrolase II: AV944_01790, AV944_07770.
(2) 2,5-Diamino-6-(5-phospho-D-ribosylamino)pyrimidin-4(3H)-one <=> 5-Amino-6-(5'-phosphoribosylamino)uracil. 2,5-Diamino-6-(5-phospho-D-ribosylamino)pyrimidin-4(3H)-one + H2O <=> 5-Amino-6-(5'-phosphoribosylamino)uracil + Ammonia (R03459, EC 3.5.4.26). Catalysed by diaminohydroxyphosphoribosylaminopyrimidine deaminase / 5-amino-6-(5-phosphoribosylamino)uracil reductase: AV944_01780.
(3) 5-Amino-6-(5'-phosphoribosylamino)uracil <=> 5-Amino-6-(5'-phospho-D-ribitylamino)uracil. 5-Amino-6-(5'-phospho-D-ribitylamino)uracil + NADP+ <=> 5-Amino-6-(5'-phosphoribosylamino)uracil + NADPH + H+ (R03458, EC 1.1.1.193). Catalysed by diaminohydroxyphosphoribosylaminopyrimidine deaminase / 5-amino-6-(5-phosphoribosylamino)uracil reductase: AV944_01780.
(4) 5-Amino-6-(5'-phospho-D-ribitylamino)uracil <=> 5-Amino-6-(1-D-ribitylamino)uracil. Reaction R07280. No gene is listed for this step.
(5) New starting compound: D-Ribulose 5-phosphate <=> L-3,4-Dihydroxybutan-2-one 4-phosphate. D-Ribulose 5-phosphate <=> L-3,4-Dihydroxybutan-2-one 4-phosphate + Formate (R07281, EC 4.1.99.12). Catalysed by 3,4-dihydroxy 2-butanone 4-phosphate synthase / GTP cyclohydrolase II: AV944_01790, AV944_07770.
(6) 5-Amino-6-(1-D-ribitylamino)uracil + L-3,4-Dihydroxybutan-2-one 4-phosphate <=> 6,7-Dimethyl-8-(D-ribityl)lumazine. 5-Amino-6-(1-D-ribitylamino)uracil + L-3,4-Dihydroxybutan-2-one 4-phosphate <=> 6,7-Dimethyl-8-(D-ribityl)lumazine + 2 H2O + Orthophosphate (R04457, EC 2.5.1.78). Catalysed by 6,7-dimethyl-8-ribityllumazine synthase: AV944_01795.
(7) 6,7-Dimethyl-8-(D-ribityl)lumazine <=> Riboflavin. 2 6,7-Dimethyl-8-(D-ribityl)lumazine <=> Riboflavin + 5-Amino-6-(1-D-ribitylamino)uracil (R00066, EC 2.5.1.9). Catalysed by riboflavin synthase: AV944_01785.
(8) Riboflavin <=> FMN. ATP + Riboflavin <=> ADP + FMN (R00549, EC 2.7.1.26). Catalysed by riboflavin kinase / FMN adenylyltransferase: AV944_16995.
(9) FMN <=> FAD. ATP + FMN <=> Diphosphate + FAD (R00161, EC 2.7.7.2). Catalysed by riboflavin kinase / FMN adenylyltransferase: AV944_16995.

Heme biosynthesis, plants and bacteria, glutamate => heme (module M00121, partly present):
(1) L-Glutamate <=> L-Glutamyl-tRNA(Glu). tRNA(Glu) + L-Glutamate + ATP <=> L-Glutamyl-tRNA(Glu) + Diphosphate + AMP (R05578, EC 6.1.1.17). Catalysed by glutamyl-tRNA synthetase: AV944_02095, AV944_12810.
(2) L-Glutamyl-tRNA(Glu) <=> (S)-4-Amino-5-oxopentanoate. Reaction R04109. No gene is listed for this step.
(3) (S)-4-Amino-5-oxopentanoate <=> 5-Aminolevulinate. 5-Aminolevulinate <=> (S)-4-Amino-5-oxopentanoate (R02272, EC 5.4.3.8). Catalysed by glutamate-1-semialdehyde 2,1-aminomutase: AV944_05725.
(4) 5-Aminolevulinate <=> Porphobilinogen. 2 5-Aminolevulinate <=> Porphobilinogen + 2 H2O (R00036, EC 4.2.1.24). Catalysed by porphobilinogen synthase: AV944_12060.
(5) Porphobilinogen <=> Hydroxymethylbilane. Reaction R00084. No gene is listed for this step.
(6) Hydroxymethylbilane <=> Uroporphyrinogen III. Hydroxymethylbilane <=> Uroporphyrinogen III + H2O (R03165, EC 4.2.1.75). Catalysed by uroporphyrinogen-III synthase: AV944_02145.
(7) Uroporphyrinogen III <=> Coproporphyrinogen III. Reaction R03197. No gene is listed for this step.
(8) Coproporphyrinogen III <=> Protoporphyrinogen IX. Coproporphyrinogen III + Oxygen <=> Protoporphyrinogen IX + 2 CO2 + 2 H2O (R03220, EC 1.3.3.3). Catalysed by coproporphyrinogen III oxidase: AV944_15835. Alternatively: Coproporphyrinogen III + 2 S-Adenosyl-L-methionine <=> Protoporphyrinogen IX + 2 CO2 + 2 L-Methionine + 2 5'-Deoxyadenosine (R06895, EC 1.3.98.3). Catalysed by oxygen-independent coproporphyrinogen III oxidase: AV944_01490.
(9) Protoporphyrinogen IX <=> Protoporphyrin. Protoporphyrinogen IX + 3 Acceptor <=> Protoporphyrin + 3 Reduced acceptor (R12605, EC 1.3.99.-). Catalysed by protoporphyrinogen IX oxidase: AV944_02350.
(10) Protoporphyrin <=> Heme. Protoporphyrin + Fe2+ <=> Heme + 2 H+ (R00310, EC 4.98.1.1). Catalysed by protoporphyrin/coproporphyrin ferrochelatase: hemH (AV944_03760).

C5 isoprenoid biosynthesis, non-mevalonate pathway (module M00096, partly present):
(1) D-Glyceraldehyde 3-phosphate + Pyruvate <=> 1-Deoxy-D-xylulose 5-phosphate. Pyruvate + D-Glyceraldehyde 3-phosphate <=> 1-Deoxy-D-xylulose 5-phosphate + CO2 (R05636, EC 2.2.1.7). Catalysed by 1-deoxy-D-xylulose-5-phosphate synthase: AV944_08370.
(2) 1-Deoxy-D-xylulose 5-phosphate <=> 2-C-Methyl-D-erythritol 4-phosphate. 2-C-Methyl-D-erythritol 4-phosphate + NADP+ <=> 1-Deoxy-D-xylulose 5-phosphate + NADPH + H+ (R05688, EC 1.1.1.267). Catalysed by 1-deoxy-D-xylulose-5-phosphate reductoisomerase: AV944_08220.
(3) 2-C-Methyl-D-erythritol 4-phosphate <=> 4-(Cytidine 5'-diphospho)-2-C-methyl-D-erythritol. 2-C-Methyl-D-erythritol 4-phosphate + CTP <=> 4-(Cytidine 5'-diphospho)-2-C-methyl-D-erythritol + Diphosphate (R05633, EC 2.7.7.60). Catalysed by 2-C-methyl-D-erythritol 4-phosphate cytidylyltransferase / 2-C-methyl-D-erythritol 2,4-cyclodiphosphate synthase: ispDF (AV944_11310).
(4) 4-(Cytidine 5'-diphospho)-2-C-methyl-D-erythritol <=> 2-Phospho-4-(cytidine 5'-diphospho)-2-C-methyl-D-erythritol. 4-(Cytidine 5'-diphospho)-2-C-methyl-D-erythritol + ATP <=> 2-Phospho-4-(cytidine 5'-diphospho)-2-C-methyl-D-erythritol + ADP (R05634, EC 2.7.1.148). Catalysed by 4-diphosphocytidyl-2-C-methyl-D-erythritol kinase: AV944_12125.
(5) 2-Phospho-4-(cytidine 5'-diphospho)-2-C-methyl-D-erythritol <=> 2-C-Methyl-D-erythritol 2,4-cyclodiphosphate. 2-Phospho-4-(cytidine 5'-diphospho)-2-C-methyl-D-erythritol <=> 2-C-Methyl-D-erythritol 2,4-cyclodiphosphate + CMP (R05637, EC 4.6.1.12). Catalysed by 2-C-methyl-D-erythritol 4-phosphate cytidylyltransferase / 2-C-methyl-D-erythritol 2,4-cyclodiphosphate synthase: ispDF.
(6) 2-C-Methyl-D-erythritol 2,4-cyclodiphosphate <=> 1-Hydroxy-2-methyl-2-butenyl 4-diphosphate. 2-C-Methyl-D-erythritol 2,4-cyclodiphosphate + 2 Reduced ferredoxin <=> 1-Hydroxy-2-methyl-2-butenyl 4-diphosphate + H2O + 2 Oxidized ferredoxin (R08689, EC 1.17.7.1). Catalysed by (E)-4-hydroxy-3-methylbut-2-enyl-diphosphate synthase: AV944_02965. Alternatively: 1-Hydroxy-2-methyl-2-butenyl 4-diphosphate + H2O + Oxidized flavodoxin <=> 2-C-Methyl-D-erythritol 2,4-cyclodiphosphate + Reduced flavodoxin (R10859, EC 1.17.7.3). Catalysed by (E)-4-hydroxy-3-methylbut-2-enyl-diphosphate synthase: AV944_02965.
(7) 1-Hydroxy-2-methyl-2-butenyl 4-diphosphate <=> Isopentenyl diphosphate. 1-Hydroxy-2-methyl-2-butenyl 4-diphosphate + 2 Reduced ferredoxin + 2 H+ <=> Isopentenyl diphosphate + 2 Oxidized ferredoxin + H2O (R05884, EC 1.17.7.4). Catalysed by 4-hydroxy-3-methylbut-2-en-1-yl diphosphate reductase: ispH (AV944_15045).
(8) Isopentenyl diphosphate <=> Dimethylallyl diphosphate. Reaction R01123. No gene is listed for this step.

Leucine degradation, leucine => acetoacetate + acetyl-CoA (module M00036, partly present):
(1) L-Leucine <=> 4-Methyl-2-oxopentanoate. L-Leucine + 2-Oxoglutarate <=> 4-Methyl-2-oxopentanoate + L-Glutamate (R01090, EC 2.6.1.42). Catalysed by branched-chain amino acid aminotransferase: AV944_08410.
(2) 4-Methyl-2-oxopentanoate + Enzyme N6-(lipoyl)lysine => [Dihydrolipoyllysine-residue (2-methylpropanoyl)transferase] S-(3-methylbutanoyl)dihydrolipoyllysine. 4-Methyl-2-oxopentanoate + Thiamin diphosphate <=> 3-Methyl-1-hydroxybutyl-ThPP + CO2 (R07601, EC 1.2.4.4). Catalysed by 2-oxoisovalerate dehydrogenase E1 component subunit alpha: AV944_00685; 2-oxoisovalerate dehydrogenase E1 component subunit beta: AV944_00680. Then: 3-Methyl-1-hydroxybutyl-ThPP + Enzyme N6-(lipoyl)lysine <=> [Dihydrolipoyllysine-residue (2-methylpropanoyl)transferase] S-(3-methylbutanoyl)dihydrolipoyllysine + Thiamin diphosphate (R07602, EC 1.2.4.4). Catalysed by 2-oxoisovalerate dehydrogenase E1 component subunit alpha: AV944_00685; 2-oxoisovalerate dehydrogenase E1 component subunit beta: AV944_00680.
(3) [Dihydrolipoyllysine-residue (2-methylpropanoyl)transferase] S-(3-methylbutanoyl)dihydrolipoyllysine <=> 3-Methylbutanoyl-CoA + Enzyme N6-(dihydrolipoyl)lysine. 3-Methylbutanoyl-CoA + Enzyme N6-(dihydrolipoyl)lysine <=> CoA + [Dihydrolipoyllysine-residue (2-methylpropanoyl)transferase] S-(3-methylbutanoyl)dihydrolipoyllysine (R04097, EC 2.3.1.168). Catalysed by 2-oxoisovalerate dehydrogenase E2 component (dihydrolipoyl transacylase): AV944_00675.
(4) Enzyme N6-(dihydrolipoyl)lysine <=> Enzyme N6-(lipoyl)lysine. Reaction R07618 (AV944_14555, AV944_16195), as in step 6 of module M00009.
(5) From the product of step 3: 3-Methylbutanoyl-CoA <=> 3-Methylcrotonyl-CoA. 3-Methylbutanoyl-CoA + FAD <=> 3-Methylcrotonyl-CoA + FADH2 (R04095, EC 1.3.8.4). Catalysed by isovaleryl-CoA dehydrogenase: AV944_14815.
(6) 3-Methylcrotonyl-CoA <=> 3-Methylglutaconyl-CoA. ATP + 3-Methylcrotonyl-CoA + HCO3- <=> ADP + Orthophosphate + 3-Methylglutaconyl-CoA (R04138, EC 6.4.1.4). Catalysed by 3-methylcrotonyl-CoA carboxylase alpha subunit: AV944_14800; 3-methylcrotonyl-CoA carboxylase beta subunit: AV944_14810.
(7) 3-Methylglutaconyl-CoA <=> (S)-3-Hydroxy-3-methylglutaryl-CoA. Reaction R02085. No gene is listed for this step.
(8) (S)-3-Hydroxy-3-methylglutaryl-CoA <=> Acetoacetate. Reaction R01360. No gene is listed for this step.

Methionine biosynthesis, aspartate => homoserine => methionine (module M00017, partly present):
(1) L-Aspartate <=> 4-Phospho-L-aspartate. Reaction R00480 (AV944_02895), as in step 1 of module M00016.
(2) 4-Phospho-L-aspartate <=> L-Aspartate 4-semialdehyde. Reaction R02291 (AV944_12675), as in step 2 of module M00016.
(3) L-Aspartate 4-semialdehyde <=> L-Homoserine. Reaction R01773 (AV944_16860), as in step 3 of module M00018. Alternatively: Reaction R01775 (AV944_16860), as in step 3 of module M00018.
(4) L-Homoserine <=> O-Succinyl-L-homoserine. Reaction R01777. No gene is listed for this step.
(5) O-Succinyl-L-homoserine <=> L-Cystathionine. Reaction R03260. No gene is listed for this step.
(6) From the product of step 3: L-Homoserine <=> O-Phospho-L-homoserine. Reaction R01771 (AV944_15050), as in step 4 of module M00018.
(7) O-Phospho-L-homoserine <=> L-Cystathionine. Reaction R13363. No gene is listed for this step.
(8) L-Cystathionine <=> L-Homocysteine. L-Cystathionine + H2O <=> L-Homocysteine + Ammonia + Pyruvate (R01286, EC 4.4.1.13). Catalysed by cysteine-S-conjugate beta-lyase: AV944_16960.
(9) L-Homocysteine <=> L-Methionine. 5-Methyltetrahydrofolate + L-Homocysteine <=> Tetrahydrofolate + L-Methionine (R00946, EC 2.1.1.13). Catalysed by 5-methyltetrahydrofolate--homocysteine methyltransferase: AV944_14670, AV944_14675.

Pimeloyl-ACP biosynthesis, BioC-BioH pathway, malonyl-ACP => pimeloyl-ACP (module M00572, partly present):
(1) Malonyl-[acyl-carrier protein] <=> Malonyl-[acp] methyl ester. S-Adenosyl-L-methionine + Malonyl-[acyl-carrier protein] <=> S-Adenosyl-L-homocysteine + Malonyl-[acp] methyl ester (R09543, EC 2.1.1.197). Catalysed by malonyl-CoA O-methyltransferase: AV944_02765.
(2) Malonyl-[acp] methyl ester <=> 3-Ketoglutaryl-[acp] methyl ester. Reaction R10115. No gene is listed for this step.
(3) 3-Ketoglutaryl-[acp] methyl ester <=> 3-Hydroxyglutaryl-[acp] methyl ester. 3-Ketoglutaryl-[acp] methyl ester + NADPH + H+ <=> 3-Hydroxyglutaryl-[acp] methyl ester + NADP+ (R10116, EC 1.1.1.100). Catalysed by 3-oxoacyl-[acyl-carrier protein] reductase: AV944_11995, AV944_12280, AV944_17335.
(4) 3-Hydroxyglutaryl-[acp] methyl ester <=> Enoylglutaryl-[acp] methyl ester. 3-Hydroxyglutaryl-[acp] methyl ester <=> Enoylglutaryl-[acp] methyl ester + H2O (R10117, EC 4.2.1.59). Catalysed by 3-hydroxyacyl-[acyl-carrier-protein] dehydratase: AV944_08240.
(5) Enoylglutaryl-[acp] methyl ester <=> Glutaryl-[acp] methyl ester. Enoylglutaryl-[acp] methyl ester + NADPH + H+ <=> Glutaryl-[acp] methyl ester + NADP+ (R10118, EC 1.3.1.10). Catalysed by enoyl-[acyl-carrier protein] reductase I: AV944_04660.
(6) Glutaryl-[acp] methyl ester <=> 3-Ketopimeloyl-[acp] methyl ester. Reaction R10119. No gene is listed for this step.
(7) 3-Ketopimeloyl-[acp] methyl ester <=> 3-Hydroxypimeloyl-[acp] methyl ester. 3-Ketopimeloyl-[acp] methyl ester + NADPH + H+ <=> 3-Hydroxypimeloyl-[acp] methyl ester + NADP+ (R10120, EC 1.1.1.100). Catalysed by 3-oxoacyl-[acyl-carrier protein] reductase: AV944_11995, AV944_12280, AV944_17335.
(8) 3-Hydroxypimeloyl-[acp] methyl ester <=> Enoylpimeloyl-[acp] methyl ester. 3-Hydroxypimeloyl-[acp] methyl ester <=> Enoylpimeloyl-[acp] methyl ester + H2O (R10121, EC 4.2.1.59). Catalysed by 3-hydroxyacyl-[acyl-carrier-protein] dehydratase: AV944_08240.
(9) Enoylpimeloyl-[acp] methyl ester <=> Pimeloyl-[acyl-carrier protein] methyl ester. Enoylpimeloyl-[acp] methyl ester + NADPH + H+ <=> Pimeloyl-[acyl-carrier protein] methyl ester + NADP+ (R10122, EC 1.3.1.10). Catalysed by enoyl-[acyl-carrier protein] reductase I: AV944_04660.
(10) Pimeloyl-[acyl-carrier protein] methyl ester <=> Pimeloyl-[acyl-carrier protein]. Reaction R09725. No gene is listed for this step.

PreQ1 biosynthesis, GTP => 7-Aminomethyl-7-deazaguanine (module M00988, partly present):
(1) GTP <=> Formamidopyrimidine nucleoside triphosphate. Reaction R00428 (AV944_14235), as in step 1 of module M00126.
(2) Formamidopyrimidine nucleoside triphosphate <=> 2,5-Diaminopyrimidine nucleoside triphosphate. Reaction R05046 (AV944_14235), as in step 2 of module M00126.
(3) 2,5-Diaminopyrimidine nucleoside triphosphate <=> 2,5-Diamino-6-(5'-triphosphoryl-3',4'-trihydroxy-2'-oxopentyl)-amino-4-oxopyrimidine. Reaction R05048 (AV944_14235), as in step 3 of module M00126.
(4) 2,5-Diamino-6-(5'-triphosphoryl-3',4'-trihydroxy-2'-oxopentyl)-amino-4-oxopyrimidine <=> 7,8-Dihydroneopterin 3'-triphosphate. Reaction R04639 (AV944_14235), as in step 4 of module M00126.
(5) 7,8-Dihydroneopterin 3'-triphosphate <=> 6-Carboxy-5,6,7,8-tetrahydropterin. Reaction R09959. No gene is listed for this step.
(6) 6-Carboxy-5,6,7,8-tetrahydropterin <=> 7-Carboxy-7-carbaguanine. 6-Carboxy-5,6,7,8-tetrahydropterin <=> 7-Carboxy-7-carbaguanine + Ammonia (R10002, EC 4.3.99.3). Catalysed by 7-carboxy-7-deazaguanine synthase: AV944_15600.
(7) 7-Carboxy-7-carbaguanine <=> 7-Cyano-7-carbaguanine. 2 ATP + Ammonia + 7-Carboxy-7-carbaguanine <=> 2 AMP + 2 Diphosphate + 7-Cyano-7-carbaguanine (R09978, EC 6.3.4.20). Catalysed by 7-cyano-7-deazaguanine synthase: AV944_15605.
(8) 7-Cyano-7-carbaguanine <=> 7-Aminomethyl-7-carbaguanine. 7-Aminomethyl-7-carbaguanine + 2 NADP+ <=> 7-Cyano-7-carbaguanine + 2 NADPH + 2 H+ (R07605, EC 1.7.1.13). Catalysed by 7-cyano-7-deazaguanine reductase: AV944_16945.

De novo pyrimidine biosynthesis, glutamine (+ PRPP) => UMP (module M00051, partly present):
(1) L-Glutamine <=> Carbamoyl phosphate. 2 ATP + L-Glutamine + HCO3- + H2O <=> 2 ADP + Orthophosphate + L-Glutamate + Carbamoyl phosphate (R00575, EC 6.3.5.5). Catalysed by carbamoyl-phosphate synthase large subunit: AV944_13465; carbamoyl-phosphate synthase small subunit: AV944_13470.
(2) Carbamoyl phosphate <=> N-Carbamoyl-L-aspartate. Carbamoyl phosphate + L-Aspartate <=> Orthophosphate + N-Carbamoyl-L-aspartate (R01397, EC 2.1.3.2). Catalysed by aspartate carbamoyltransferase catalytic subunit: pyrB (AV944_14140).
(3) N-Carbamoyl-L-aspartate <=> (S)-Dihydroorotate. (S)-Dihydroorotate + H2O <=> N-Carbamoyl-L-aspartate (R01993, EC 3.5.2.3). Catalysed by dihydroorotase: AV944_04400, AV944_14145.
(4) (S)-Dihydroorotate <=> Orotate. (S)-Dihydroorotate + Quinone <=> Orotate + Hydroquinone (R01868, EC 1.3.5.2). Catalysed by dihydroorotate dehydrogenase: AV944_16740.
(5) Orotate + 5-Phospho-alpha-D-ribose 1-diphosphate <=> Orotidine 5'-phosphate. Orotidine 5'-phosphate + Diphosphate <=> Orotate + 5-Phospho-alpha-D-ribose 1-diphosphate (R01870, EC 2.4.2.10). Catalysed by orotate phosphoribosyltransferase: AV944_02830.
